One subsystem of AGORA2 Gracilibacter sp BRH c7a, a genome-scale metabolic model of Gracilibacter sp BRH c7a, version 2.01: 4 reactions and 5 genes.
Reactions are grouped by the subsystem they have in other AGORA2 strains.

- Dimethylallyl diphosphate + Isopentenyl diphosphate → Geranyl diphosphate + Diphosphate in the cytoplasm. Dimethylallyltranstransferase (EC 2.5.1.1), encoded by unknown genes and Gracilibacter_sp_BRH_c7a.RAST.CDS.3616 and unknown gene.
- Geranyl diphosphate + Isopentenyl diphosphate → Farnesyl diphosphate + Diphosphate in the cytoplasm. Geranyltranstransferase (EC 2.5.1.10), encoded by unknown genes and Gracilibacter_sp_BRH_c7a.RAST.CDS.3616 and unknown gene.
- Farnesyl diphosphate + Isopentenyl diphosphate → 2-trans,6-trans,10-trans-geranylgeranyl diphosphate(3-) + Diphosphate in the cytoplasm. Farnesyltranstransferase (EC 2.5.1.29), encoded by Gracilibacter_sp_BRH_c7a.RAST.CDS.369 or Gracilibacter_sp_BRH_c7a.RAST.CDS.1594.
- Farnesyl diphosphate + Isopentenyl diphosphate → Diphosphate + trans,trans,cis-Geranylgeranyl diphosphate in the cytoplasm. Farnesyltranstransferase (Trans, Trans, Cis-Geranylgeranyl Diphosphate-Generating) (EC 2.5.1.-), encoded by Gracilibacter_sp_BRH_c7a.RAST.CDS.455 or Gracilibacter_sp_BRH_c7a.RAST.CDS.2269.

Subsystem: Cholesterol metabolism